mannoseaerobicNH4 (SBRG/MetPath): Glycerophospholipid Metabolism (part 1 of 2)
Organism: Escherichia coli str. K-12 substr. MG1655
246 reactions and 24 genes.

1. Acyl-(acyl carrier protein):phosphate acyltransferase (C12:0)
   Dodecanoyl-ACP (n-C12:0ACP) + H+ + Phosphate => Acyl carrier protein + Dodecanoly-phosphate (n-C12:0)  (cytosol)
   Genes: acpP and plsX

2. Acyl-phosphate:glycerol-3-phosphate acyltransferase (C12:0)
   Dodecanoly-phosphate (n-C12:0) + Glycerol 3-phosphate => 1-dodecanoyl-sn-glycerol 3-phosphate + H+ + Phosphate  (cytosol)
   Genes: plsY

3. 1-tetradecanoyl-sn-glycerol 3-phosphate O-acyltransferase (n-C12:0), EC 2.3.1.51
   1-dodecanoyl-sn-glycerol 3-phosphate + Dodecanoyl-ACP (n-C12:0ACP) => Acyl carrier protein + 1,2-didodecanoyl-sn-glycerol 3-phosphate  (cytosol)
   Genes: plsC

4. CDP-diacylglycerol synthetase (n-C12:0), EC 2.7.7.41
   CTP + H+ + 1,2-didodecanoyl-sn-glycerol 3-phosphate => CDP-1,2-didodecanoylglycerol + Diphosphate  (cytosol)
   Genes: cdsA

5. CDP-Diacylglycerol pyrophostatase (n-C12:0), EC 3.6.1.26
   CDP-1,2-didodecanoylglycerol + H2O => CMP + 2 H+ + 1,2-didodecanoyl-sn-glycerol 3-phosphate  (cytosol)
   Genes: cdh

6. Phosphatidate phosphatase (n-C12:0)
   H2O + 1,2-didodecanoyl-sn-glycerol 3-phosphate => 1,2-Diacyl-sn-glycerol (didodecanoyl, n-C12:0) + Phosphate  (cytosol)
   Genes: pgpB

7. Diacylglycerol kinase (n-C12:0)
   1,2-Diacyl-sn-glycerol (didodecanoyl, n-C12:0) + ATP => ADP + H+ + 1,2-didodecanoyl-sn-glycerol 3-phosphate  (cytosol)
   Genes: dgkA

8. Phosphatidylglycerol synthase (n-C12:0), EC 2.7.8.5
   CDP-1,2-didodecanoylglycerol + Glycerol 3-phosphate => CMP + H+ + Phosphatidylglycerophosphate (didodecanoyl, n-C12:0)  (cytosol)
   Genes: pgsA

9. Phosphatidylglycerol phosphate phosphatase (n-C14:0), EC 3.1.3.27
   H2O + Phosphatidylglycerophosphate (didodecanoyl, n-C12:0) => Phosphatidylglycerol (didodecanoyl, n-C12:0) + Phosphate  (cytosol)
   Genes: pgpB or pgpA

10. Lysophospholipase L2 (acyltransferase, 2-acyl-glycerophosphoethanolamine, n-C12:0)
   2-Acyl-sn-glycero-3-phosphoethanolamine (n-C12:0) + Phosphatidylglycerol (didodecanoyl, n-C12:0) => Acyl phosphatidylglycerol (n-C12:0) + Sn-Glycero-3-phosphoethanolamine  (cytosol)
   Genes: pldB

11. Glycerophosphodiester phosphodiesterase (Glycerophosphoethanolamine), EC 3.1.4.2, 3.1.4.46
   Sn-Glycero-3-phosphoethanolamine + H2O => Ethanolamine + Glycerol 3-phosphate + H+  (cytosol)
   Genes: ugpQ

12. Acyl-phosphate:glycerol-3-phosphate acyltransferase (C14:0)
   Glycerol 3-phosphate + Tetradecanoyl-phosphate (n-C14:0) => 1-tetradecanoyl-sn-glycerol 3-phosphate + H+ + Phosphate  (cytosol)
   Genes: plsY

13. 1-tetradecanoyl-sn-glycerol 3-phosphate O-acyltransferase (n-C14:0), EC 2.3.1.51
   1-tetradecanoyl-sn-glycerol 3-phosphate + Myristoyl-ACP (n-C14:0ACP) => Acyl carrier protein + 1,2-ditetradecanoyl-sn-glycerol 3-phosphate  (cytosol)
   Genes: plsC

14. CDP-diacylglycerol synthetase (n-C14:0), EC 2.7.7.41
   CTP + H+ + 1,2-ditetradecanoyl-sn-glycerol 3-phosphate => CDP-1,2-ditetradecanoylglycerol + Diphosphate  (cytosol)
   Genes: cdsA

15. CDP-Diacylglycerol pyrophostatase (n-C14:0), EC 3.6.1.26
   CDP-1,2-ditetradecanoylglycerol + H2O => CMP + 2 H+ + 1,2-ditetradecanoyl-sn-glycerol 3-phosphate  (cytosol)
   Genes: cdh

16. Phosphatidate phosphatase (n-C14:0)
   H2O + 1,2-ditetradecanoyl-sn-glycerol 3-phosphate => 1,2-Diacyl-sn-glycerol (ditetradecanoyl, n-C14:0) + Phosphate  (cytosol)
   Genes: pgpB

17. Diacylglycerol kinase (n-C14:0)
   1,2-Diacyl-sn-glycerol (ditetradecanoyl, n-C14:0) + ATP => ADP + H+ + 1,2-ditetradecanoyl-sn-glycerol 3-phosphate  (cytosol)
   Genes: dgkA

18. Phosphatidylglycerol synthase (n-C14:0)
   CDP-1,2-ditetradecanoylglycerol + Glycerol 3-phosphate => CMP + H+ + Phosphatidylglycerophosphate (ditetradecanoyl, n-C14:0)  (cytosol)
   Genes: pgsA

19. Phosphatidylglycerol phosphate phosphatase (n-C14:0)
   H2O + Phosphatidylglycerophosphate (ditetradecanoyl, n-C14:0) => Phosphatidylglycerol (ditetradecanoyl, n-C14:0) + Phosphate  (cytosol)
   Genes: pgpB or pgpA

20. Lysophospholipase L2 (acyltransferase, 2-acyl-glycerophosphoethanolamine, n-C14:0)
   2-Acyl-sn-glycero-3-phosphoethanolamine (n-C14:0) + Phosphatidylglycerol (ditetradecanoyl, n-C14:0) => Acyl phosphatidylglycerol (n-C14:0) + Sn-Glycero-3-phosphoethanolamine  (cytosol)
   Genes: pldB

21. Lysophospholipase L2 (acyltransferase, 2-acyl-glycerophosphoglycerol, n-C14:0)
   2-Acyl-sn-glycero-3-phosphoglycerol (n-C14:0) + Phosphatidylglycerol (ditetradecanoyl, n-C14:0) => Acyl phosphatidylglycerol (n-C14:0) + Glycerophosphoglycerol  (cytosol)
   Genes: pldB

22. Glycerophosphodiester phosphodiesterase (Glycerophosphoglycerol), EC 3.1.4.46
   Glycerophosphoglycerol + H2O => Glycerol + Glycerol 3-phosphate + H+  (cytosol)
   Genes: ugpQ

23. Acyl-phosphate:glycerol-3-phosphate acyltransferase (C14:1)
   Glycerol 3-phosphate + Tetradecanoyl-phosphate (n-C14:1) => 1-tetradec-7-enoyl-sn-glycerol 3-phosphate + H+ + Phosphate  (cytosol)
   Genes: plsY

24. 1-tetradec-7-enoyl-sn-glycerol 3-phosphate O-acyltransferase (n-C14:1), EC 2.3.1.51
   1-tetradec-7-enoyl-sn-glycerol 3-phosphate + Cis-tetradec-7-enoyl-[acyl-carrier protein] (n-C14:1) => Acyl carrier protein + 1,2-ditetradec-7-enoyl-sn-glycerol 3-phosphate  (cytosol)
   Genes: plsC

25. CDP-diacylglycerol synthetase (n-C14:1), EC 2.7.7.41
   CTP + H+ + 1,2-ditetradec-7-enoyl-sn-glycerol 3-phosphate => CDP-1,2-ditetradec-7-enoylglycerol + Diphosphate  (cytosol)
   Genes: cdsA

26. CDP-Diacylglycerol pyrophostatase (n-C14:1), EC 3.6.1.26
   CDP-1,2-ditetradec-7-enoylglycerol + H2O => CMP + 2 H+ + 1,2-ditetradec-7-enoyl-sn-glycerol 3-phosphate  (cytosol)
   Genes: cdh

27. Phosphatidate phosphatase (n-C14:1)
   H2O + 1,2-ditetradec-7-enoyl-sn-glycerol 3-phosphate => 1,2-Diacyl-sn-glycerol (ditetradec-7-enoyl, n-C14:1) + Phosphate  (cytosol)
   Genes: pgpB

28. Diacylglycerol kinase (n-C14:1)
   1,2-Diacyl-sn-glycerol (ditetradec-7-enoyl, n-C14:1) + ATP => ADP + H+ + 1,2-ditetradec-7-enoyl-sn-glycerol 3-phosphate  (cytosol)
   Genes: dgkA

29. Phosphatidylglycerol synthase (n-C14:1)
   CDP-1,2-ditetradec-7-enoylglycerol + Glycerol 3-phosphate => CMP + H+ + Phosphatidylglycerophosphate (ditetradec-7-enoyl, n-C14:1)  (cytosol)
   Genes: pgsA

30. Phosphatidylglycerol phosphate phosphatase (n-C14:1)
   H2O + Phosphatidylglycerophosphate (ditetradec-7-enoyl, n-C14:1) => Phosphatidylglycerol (ditetradec-7-enoyl, n-C14:1) + Phosphate  (cytosol)
   Genes: pgpB or pgpA

31. Lysophospholipase L2 (acyltransferase, 2-acyl-glycerophosphoethanolamine, n-C14:1)
   2-Acyl-sn-glycero-3-phosphoethanolamine (n-C14:1) + Phosphatidylglycerol (ditetradec-7-enoyl, n-C14:1) => Acyl phosphatidylglycerol (n-C14:1) + Sn-Glycero-3-phosphoethanolamine  (cytosol)
   Genes: pldB

32. Lysophospholipase L2 (acyltransferase, 2-acyl-glycerophosphoglycerol, n-C14:1)
   2-Acyl-sn-glycero-3-phosphoglycerol (n-C14:1) + Phosphatidylglycerol (ditetradec-7-enoyl, n-C14:1) => Acyl phosphatidylglycerol (n-C14:1) + Glycerophosphoglycerol  (cytosol)
   Genes: pldB

33. Phosphatidylserine syntase (n-C14:1)
   CDP-1,2-ditetradec-7-enoylglycerol + L-Serine => CMP + H+ + Phosphatidylserine (ditetradec-7-enoyl, n-C14:1)  (cytosol)
   Genes: pssA

34. Phosphatidylserine decarboxylase (n-C14:1)
   H+ + Phosphatidylserine (ditetradec-7-enoyl, n-C14:1) => CO2 + Phosphatidylethanolamine (ditetradec-7-enoyl, n-C14:1)  (cytosol)
   Genes: psd

35. Acyl-phosphate:glycerol-3-phosphate acyltransferase (C16:0)
   Glycerol 3-phosphate + Hexadecanoyl-phosphate (n-C16:0) => 1-hexadecanoyl-sn-glycerol 3-phosphate + H+ + Phosphate  (cytosol)
   Genes: plsY

36. 1-hexadecanoyl-sn-glycerol 3-phosphate O-acyltransferase (n-C16:0), EC 2.3.1.51
   1-hexadecanoyl-sn-glycerol 3-phosphate + Palmitoyl-ACP (n-C16:0ACP) => Acyl carrier protein + 1,2-dihexadecanoyl-sn-glycerol 3-phosphate  (cytosol)
   Genes: plsC

37. CDP-diacylglycerol synthetase (n-C16:0), EC 2.7.7.41
   CTP + H+ + 1,2-dihexadecanoyl-sn-glycerol 3-phosphate => CDP-1,2-dihexadecanoylglycerol + Diphosphate  (cytosol)
   Genes: cdsA

38. CDP-Diacylglycerol pyrophostatase (n-C16:0), EC 3.6.1.26
   CDP-1,2-dihexadecanoylglycerol + H2O => CMP + 2 H+ + 1,2-dihexadecanoyl-sn-glycerol 3-phosphate  (cytosol)
   Genes: cdh

39. Phosphatidate phosphatase (n-C16:0), EC 3.1.3.4
   H2O + 1,2-dihexadecanoyl-sn-glycerol 3-phosphate => 1,2-Diacyl-sn-glycerol (dihexadecanoyl, n-C16:0) + Phosphate  (cytosol)
   Genes: pgpB

40. Diacylglycerol kinase (n-C16:0), EC 2.7.1.107
   1,2-Diacyl-sn-glycerol (dihexadecanoyl, n-C16:0) + ATP => ADP + H+ + 1,2-dihexadecanoyl-sn-glycerol 3-phosphate  (cytosol)
   Genes: dgkA

41. Phosphatidylglycerol synthase (n-C16:0), EC 2.7.8.5
   CDP-1,2-dihexadecanoylglycerol + Glycerol 3-phosphate => CMP + H+ + Phosphatidylglycerophosphate (dihexadecanoyl, n-C16:0)  (cytosol)
   Genes: pgsA

42. Phosphatidylglycerol phosphate phosphatase (n-C16:0), EC 3.1.3.27
   H2O + Phosphatidylglycerophosphate (dihexadecanoyl, n-C16:0) => Phosphatidylglycerol (dihexadecanoyl, n-C16:0) + Phosphate  (cytosol)
   Genes: pgpA or pgpB

43. Lysophospholipase L2 (acyltransferase, 2-acyl-glycerophosphoethanolamine, n-C16:0)
   2-Acyl-sn-glycero-3-phosphoethanolamine (n-C16:0) + Phosphatidylglycerol (dihexadecanoyl, n-C16:0) => Acyl phosphatidylglycerol (n-C16:0) + Sn-Glycero-3-phosphoethanolamine  (cytosol)
   Genes: pldB

44. Lysophospholipase L2 (acyltransferase, 2-acyl-glycerophosphoglycerol, n-C16:0)
   2-Acyl-sn-glycero-3-phosphoglycerol (n-C16:0) + Phosphatidylglycerol (dihexadecanoyl, n-C16:0) => Acyl phosphatidylglycerol (n-C16:0) + Glycerophosphoglycerol  (cytosol)
   Genes: pldB

45. Phosphatidylserine syntase (n-C16:0), EC 2.7.8.8
   CDP-1,2-dihexadecanoylglycerol + L-Serine => CMP + H+ + Phosphatidylserine (dihexadecanoyl, n-C16:0)  (cytosol)
   Genes: pssA

46. Phosphatidylserine decarboxylase (n-C16:0), EC 4.1.1.65
   H+ + Phosphatidylserine (dihexadecanoyl, n-C16:0) => CO2 + Phosphatidylethanolamine (dihexadecanoyl, n-C16:0)  (cytosol)
   Genes: psd

47. Acyl-phosphate:glycerol-3-phosphate acyltransferase (C16:1)
   Glycerol 3-phosphate + Hexadecanoyl-phosphate (n-C16:1) => 1-hexadec-9-enoyl-sn-glycerol 3-phosphate + H+ + Phosphate  (cytosol)
   Genes: plsY

48. 1-hexadec-7-enoyl-sn-glycerol 3-phosphate O-acyltransferase (n-C16:1), EC 2.3.1.51
   1-hexadec-9-enoyl-sn-glycerol 3-phosphate + Cis-hexadec-9-enoyl-[acyl-carrier protein] (n-C16:1) => Acyl carrier protein + 1,2-dihexadec-9-enoyl-sn-glycerol 3-phosphate  (cytosol)
   Genes: plsC

49. CDP-diacylglycerol synthetase (n-C16:1), EC 2.7.7.41
   CTP + H+ + 1,2-dihexadec-9-enoyl-sn-glycerol 3-phosphate => CDP-1,2-dihexadec-9-enoylglycerol + Diphosphate  (cytosol)
   Genes: cdsA

50. CDP-Diacylglycerol pyrophostatase (n-C16:1), EC 3.6.1.26
   CDP-1,2-dihexadec-9-enoylglycerol + H2O => CMP + 2 H+ + 1,2-dihexadec-9-enoyl-sn-glycerol 3-phosphate  (cytosol)
   Genes: cdh

51. Phosphatidate phosphatase (n-C16:1)
   H2O + 1,2-dihexadec-9-enoyl-sn-glycerol 3-phosphate => 1,2-Diacyl-sn-glycerol (dihexadec-9-enoyl, n-C16:1) + Phosphate  (cytosol)
   Genes: pgpB

52. Diacylglycerol kinase (n-C16:1)
   1,2-Diacyl-sn-glycerol (dihexadec-9-enoyl, n-C16:1) + ATP => ADP + H+ + 1,2-dihexadec-9-enoyl-sn-glycerol 3-phosphate  (cytosol)
   Genes: dgkA

53. Phosphatidylglycerol synthase (n-C16:1), EC 2.7.8.5
   CDP-1,2-dihexadec-9-enoylglycerol + Glycerol 3-phosphate => CMP + H+ + Phosphatidylglycerophosphate (dihexadec-9-enoyl, n-C16:1)  (cytosol)
   Genes: pgsA

54. Phosphatidylglycerol phosphate phosphatase (n-C16:1), EC 3.1.3.27
   H2O + Phosphatidylglycerophosphate (dihexadec-9-enoyl, n-C16:1) => Phosphatidylglycerol (dihexadec-9-enoyl, n-C16:1) + Phosphate  (cytosol)
   Genes: pgpB or pgpA

55. Cyclopropane fatty acid synthase (Phosphatidylglycerol, n-C16:0), EC 2.1.1.79
   2 S-Adenosyl-L-methionine + Phosphatidylglycerol (dihexadec-9-enoyl, n-C16:1) => 2 S-Adenosyl-L-homocysteine + Cyclopropane phosphatidylglycerol (dihexadec-9,10-cyclo-anoyl, n-C16:0 cyclo) + 2 H+  (cytosol)
   Genes: cfa

56. Lysophospholipase L2 (acyltransferase, 2-acyl-glycerophosphoethanolamine, n-C16:1)
   2-Acyl-sn-glycero-3-phosphoethanolamine (n-C16:1) + Phosphatidylglycerol (dihexadec-9-enoyl, n-C16:1) => Acyl phosphatidylglycerol (n-C16:1) + Sn-Glycero-3-phosphoethanolamine  (cytosol)
   Genes: pldB

57. Lysophospholipase L2 (acyltransferase, 2-acyl-glycerophosphoglycerol, n-C16:1)
   2-Acyl-sn-glycero-3-phosphoglycerol (n-C16:1) + Phosphatidylglycerol (dihexadec-9-enoyl, n-C16:1) => Acyl phosphatidylglycerol (n-C16:1) + Glycerophosphoglycerol  (cytosol)
   Genes: pldB

58. Phosphatidylserine syntase (n-C16:1), EC 2.7.8.8
   CDP-1,2-dihexadec-9-enoylglycerol + L-Serine => CMP + H+ + Phosphatidylserine (dihexadec-9-enoyl, n-C16:1)  (cytosol)
   Genes: pssA

59. Phosphatidylserine decarboxylase (n-C16:1), EC 4.1.1.65
   H+ + Phosphatidylserine (dihexadec-9-enoyl, n-C16:1) => CO2 + Phosphatidylethanolamine (dihexadec-9enoyl, n-C16:1)  (cytosol)
   Genes: psd

60. Cyclopropane fatty acid synthase (Phosphatidylethanolamine, n-C16:0), EC 2.1.1.79
   2 S-Adenosyl-L-methionine + Phosphatidylethanolamine (dihexadec-9enoyl, n-C16:1) => 2 S-Adenosyl-L-homocysteine + Cyclopropane phosphatidylethanolamine (dihexadec-9,10-cyclo-anoyl, n-C16:0 cyclo) + 2 H+  (cytosol)
   Genes: cfa

61. Acyl-phosphate:glycerol-3-phosphate acyltransferase (C18:0)
   Glycerol 3-phosphate + Octadecanoyl-phosphate (n-C18:0) => 1-octadecanoyl-sn-glycerol 3-phosphate + H+ + Phosphate  (cytosol)
   Genes: plsY

62. 1-octadecanoyl-sn-glycerol 3-phosphate O-acyltransferase (n-C18:0), EC 2.3.1.51
   1-octadecanoyl-sn-glycerol 3-phosphate + Octadecanoyl-ACP (n-C18:0ACP) => Acyl carrier protein + 1,2-dioctadecanoyl-sn-glycerol 3-phosphate  (cytosol)
   Genes: plsC

63. CDP-diacylglycerol synthetase (n-C18:0), EC 2.7.7.41
   CTP + H+ + 1,2-dioctadecanoyl-sn-glycerol 3-phosphate => CDP-1,2-dioctadecanoylglycerol + Diphosphate  (cytosol)
   Genes: cdsA

64. CDP-Diacylglycerol pyrophostatase (n-C18:0), EC 3.6.1.26
   CDP-1,2-dioctadecanoylglycerol + H2O => CMP + 2 H+ + 1,2-dioctadecanoyl-sn-glycerol 3-phosphate  (cytosol)
   Genes: cdh

65. Phosphatidate phosphatase (n-C18:0)
   H2O + 1,2-dioctadecanoyl-sn-glycerol 3-phosphate => 1,2-Diacyl-sn-glycerol (dioctadecanoyl, n-C18:0) + Phosphate  (cytosol)
   Genes: pgpB

66. Diacylglycerol kinase (n-C18:0)
   1,2-Diacyl-sn-glycerol (dioctadecanoyl, n-C18:0) + ATP => ADP + H+ + 1,2-dioctadecanoyl-sn-glycerol 3-phosphate  (cytosol)
   Genes: dgkA

67. Phosphatidylglycerol synthase (n-C18:0), EC 2.7.8.5
   CDP-1,2-dioctadecanoylglycerol + Glycerol 3-phosphate => CMP + H+ + Phosphatidylglycerophosphate (dioctadecanoyl, n-C18:0)  (cytosol)
   Genes: pgsA

68. Phosphatidylglycerol phosphate phosphatase (n-C18:0), EC 3.1.3.27
   H2O + Phosphatidylglycerophosphate (dioctadecanoyl, n-C18:0) => Phosphatidylglycerol (dioctadecanoyl, n-C18:0) + Phosphate  (cytosol)
   Genes: pgpA or pgpB

69. Lysophospholipase L2 (acyltransferase, 2-acyl-glycerophosphoethanolamine, n-C18:0)
   2-Acyl-sn-glycero-3-phosphoethanolamine (n-C18:0) + Phosphatidylglycerol (dioctadecanoyl, n-C18:0) => Acyl phosphatidylglycerol (n-C18:0) + Sn-Glycero-3-phosphoethanolamine  (cytosol)
   Genes: pldB

70. Lysophospholipase L2 (acyltransferase, 2-acyl-glycerophosphoglycerol, n-C18:0)
   2-Acyl-sn-glycero-3-phosphoglycerol (n-C18:0) + Phosphatidylglycerol (dioctadecanoyl, n-C18:0) => Acyl phosphatidylglycerol (n-C18:0) + Glycerophosphoglycerol  (cytosol)
   Genes: pldB

71. Phosphatidylserine syntase (n-C18:0), EC 2.7.8.8
   CDP-1,2-dioctadecanoylglycerol + L-Serine => CMP + H+ + Phosphatidylserine (dioctadecanoyl, n-C18:0)  (cytosol)
   Genes: pssA

72. Phosphatidylserine decarboxylase (n-C18:0), EC 4.1.1.65
   H+ + Phosphatidylserine (dioctadecanoyl, n-C18:0) => CO2 + Phosphatidylethanolamine (dioctadecanoyl, n-C18:0)  (cytosol)
   Genes: psd

73. Acyl-phosphate:glycerol-3-phosphate acyltransferase (C18:1)
   Glycerol 3-phosphate + Octadecanoyl-phosphate (n-C18:1) => 1-octadec-11-enoyl-sn-glycerol 3-phosphate + H+ + Phosphate  (cytosol)
   Genes: plsY

74. 1-octadec-7-enoyl-sn-glycerol 3-phosphate O-acyltransferase (n-C18:1), EC 2.3.1.51
   1-octadec-11-enoyl-sn-glycerol 3-phosphate + Cis-octadec-11-enoyl-[acyl-carrier protein] (n-C18:1) => Acyl carrier protein + 1,2-dioctadec-11-enoyl-sn-glycerol 3-phosphate  (cytosol)
   Genes: plsC

75. CDP-diacylglycerol synthetase (n-C18:1), EC 2.7.7.41
   CTP + H+ + 1,2-dioctadec-11-enoyl-sn-glycerol 3-phosphate => CDP-1,2-dioctadec-11-enoylglycerol + Diphosphate  (cytosol)
   Genes: cdsA

76. CDP-Diacylglycerol pyrophostatase (n-C18:1), EC 3.6.1.26
   CDP-1,2-dioctadec-11-enoylglycerol + H2O => CMP + 2 H+ + 1,2-dioctadec-11-enoyl-sn-glycerol 3-phosphate  (cytosol)
   Genes: cdh

77. Phosphatidate phosphatase (n-C18:1)
   H2O + 1,2-dioctadec-11-enoyl-sn-glycerol 3-phosphate => 1,2-Diacyl-sn-glycerol (dioctadec-11-enoyl, n-C18:1) + Phosphate  (cytosol)
   Genes: pgpB

78. Diacylglycerol kinase (n-C18:1)
   1,2-Diacyl-sn-glycerol (dioctadec-11-enoyl, n-C18:1) + ATP => ADP + H+ + 1,2-dioctadec-11-enoyl-sn-glycerol 3-phosphate  (cytosol)
   Genes: dgkA

79. Phosphatidylglycerol synthase (n-C18:1), EC 2.7.8.5
   CDP-1,2-dioctadec-11-enoylglycerol + Glycerol 3-phosphate => CMP + H+ + Phosphatidylglycerophosphate (dioctadec-11-enoyl, n-C18:1)  (cytosol)
   Genes: pgsA

80. Phosphatidylglycerol phosphate phosphatase (n-C18:1), EC 3.1.3.27
   H2O + Phosphatidylglycerophosphate (dioctadec-11-enoyl, n-C18:1) => Phosphatidylglycerol (dioctadec-11-enoyl, n-C18:1) + Phosphate  (cytosol)
   Genes: pgpB or pgpA

81. Cyclopropane fatty acid synthase (Phosphatidylglycerol, n-C18:0), EC 2.1.1.79
   2 S-Adenosyl-L-methionine + Phosphatidylglycerol (dioctadec-11-enoyl, n-C18:1) => 2 S-Adenosyl-L-homocysteine + Cyclopropane phosphatidylglycerol (dioctadec-11,12-cyclo-anoyl, n-C18:0 cyclo) + 2 H+  (cytosol)
   Genes: cfa

82. Lysophospholipase L2 (acyltransferase, 2-acyl-glycerophosphoethanolamine, n-C18:1)
   2-Acyl-sn-glycero-3-phosphoethanolamine (n-C18:1) + Phosphatidylglycerol (dioctadec-11-enoyl, n-C18:1) => Acyl phosphatidylglycerol (n-C18:1) + Sn-Glycero-3-phosphoethanolamine  (cytosol)
   Genes: pldB

83. Lysophospholipase L2 (acyltransferase, 2-acyl-glycerophosphoglycerol, n-C18:1)
   2-Acyl-sn-glycero-3-phosphoglycerol (n-C18:1) + Phosphatidylglycerol (dioctadec-11-enoyl, n-C18:1) => Acyl phosphatidylglycerol (n-C18:1) + Glycerophosphoglycerol  (cytosol)
   Genes: pldB

84. Phosphatidylserine syntase (n-C18:1), EC 2.7.8.8
   CDP-1,2-dioctadec-11-enoylglycerol + L-Serine => CMP + H+ + Phosphatidylserine (dioctadec-11-enoyl, n-C18:1)  (cytosol)
   Genes: pssA

85. Phosphatidylserine decarboxylase (n-C18:1), EC 4.1.1.65
   H+ + Phosphatidylserine (dioctadec-11-enoyl, n-C18:1) => CO2 + Phosphatidylethanolamine (dioctadec-11-enoyl, n-C18:1)  (cytosol)
   Genes: psd

86. Cyclopropane fatty acid synthase (Phosphatidylethanolamine, n-C18:0), EC 2.1.1.79
   2 S-Adenosyl-L-methionine + Phosphatidylethanolamine (dioctadec-11-enoyl, n-C18:1) => 2 S-Adenosyl-L-homocysteine + Cyclopropane phosphatidylethanolamine (dioctadec-11,12-cyclo-anoyl, n-C18:0 cyclo) + 2 H+  (cytosol)
   Genes: cfa

87. Glycerol-3-phosphate acyltransferase (C12:0), EC 2.3.1.15
   Dodecanoyl-ACP (n-C12:0ACP) + Glycerol 3-phosphate => 1-dodecanoyl-sn-glycerol 3-phosphate + Acyl carrier protein  (cytosol)
   Genes: acpP and plsB

88. Glycerol-3-phosphate acyltransferase (C14:0), EC 2.3.1.15
   Glycerol 3-phosphate + Myristoyl-ACP (n-C14:0ACP) => 1-tetradecanoyl-sn-glycerol 3-phosphate + Acyl carrier protein  (cytosol)
   Genes: acpP and plsB

89. Glycerol-3-phosphate acyltransferase (C14:1), EC 2.3.1.15
   Glycerol 3-phosphate + Cis-tetradec-7-enoyl-[acyl-carrier protein] (n-C14:1) => 1-tetradec-7-enoyl-sn-glycerol 3-phosphate + Acyl carrier protein  (cytosol)
   Genes: acpP and plsB

90. Glycerol-3-phosphate acyltransferase (C16:0), EC 2.3.1.15
   Glycerol 3-phosphate + Palmitoyl-ACP (n-C16:0ACP) => 1-hexadecanoyl-sn-glycerol 3-phosphate + Acyl carrier protein  (cytosol)
   Genes: acpP and plsB

91. Glycerol-3-phosphate acyltransferase (C16:1), EC 2.3.1.15
   Glycerol 3-phosphate + Cis-hexadec-9-enoyl-[acyl-carrier protein] (n-C16:1) => 1-hexadec-9-enoyl-sn-glycerol 3-phosphate + Acyl carrier protein  (cytosol)
   Genes: acpP and plsB

92. Glycerol-3-phosphate acyltransferase (C18:0), EC 2.3.1.15
   Glycerol 3-phosphate + Octadecanoyl-ACP (n-C18:0ACP) => 1-octadecanoyl-sn-glycerol 3-phosphate + Acyl carrier protein  (cytosol)
   Genes: acpP and plsB

93. Glycerol-3-phosphate acyltransferase (C18:1), EC 2.3.1.15
   Glycerol 3-phosphate + Cis-octadec-11-enoyl-[acyl-carrier protein] (n-C18:1) => 1-octadec-11-enoyl-sn-glycerol 3-phosphate + Acyl carrier protein  (cytosol)
   Genes: acpP and plsB

94. Phosphatidylserine syntase (n-C14:0)
   CDP-1,2-ditetradecanoylglycerol + L-Serine => CMP + H+ + Phosphatidylserine (ditetradecanoyl, n-C14:0)  (cytosol)
   Genes: pssA

95. Phosphatidylserine decarboxylase (n-C14:0)
   H+ + Phosphatidylserine (ditetradecanoyl, n-C14:0) => CO2 + Phosphatidylethanolamine (ditetradecanoyl, n-C14:0)  (cytosol)
   Genes: psd

96. Lysophospholipase L2 (acyltransferase, 2-acyl-glycerophosphoglycerol, n-C12:0)
   2-Acyl-sn-glycero-3-phosphoglycerol (n-C12:0) + Phosphatidylglycerol (didodecanoyl, n-C12:0) => Acyl phosphatidylglycerol (n-C12:0) + Glycerophosphoglycerol  (cytosol)
   Genes: pldB

97. Phosphatidylserine syntase (n-C12:0), EC 2.7.8.8
   CDP-1,2-didodecanoylglycerol + L-Serine => CMP + H+ + Phosphatidylserine (didodecanoyl, n-C12:0)  (cytosol)
   Genes: pssA

98. Phosphatidylserine decarboxylase (n-C12:0), EC 4.1.1.65
   H+ + Phosphatidylserine (didodecanoyl, n-C12:0) => CO2 + Phosphatidylethanolamine (didodecanoyl, n-C12:0)  (cytosol)
   Genes: psd

99. Acylphosphatase (C12:0)
   Dodecanoly-phosphate (n-C12:0) + H2O => Dodecanoate (n-C12:0) + 2 H+ + Phosphate  (cytosol)
   Genes: yccX

100. 2-acyl-glycerophospho-ethanolamine acyltransferase (n-C12:0)
   2-Acyl-sn-glycero-3-phosphoethanolamine (n-C12:0) + ATP + Dodecanoate (n-C12:0) => AMP + Phosphatidylethanolamine (didodecanoyl, n-C12:0) + Diphosphate  (cytosol)
   Genes: aas

101. 2-acyl-glycerophospho-glycerol acyltransferase (n-C12:0)
   2-Acyl-sn-glycero-3-phosphoglycerol (n-C12:0) + ATP + Dodecanoate (n-C12:0) => AMP + Phosphatidylglycerol (didodecanoyl, n-C12:0) + Diphosphate  (cytosol)
   Genes: aas

102. Acyl-(acyl carrier protein):phosphate acyltransferase (C14:0)
   H+ + Myristoyl-ACP (n-C14:0ACP) + Phosphate => Acyl carrier protein + Tetradecanoyl-phosphate (n-C14:0)  (cytosol)
   Genes: acpP and plsX

103. Acylphosphatase (C14:0)
   H2O + Tetradecanoyl-phosphate (n-C14:0) => 2 H+ + Phosphate + Tetradecanoate (n-C14:0)  (cytosol)
   Genes: yccX

104. 2-acyl-glycerophospho-ethanolamine acyltransferase (n-C14:0)
   2-Acyl-sn-glycero-3-phosphoethanolamine (n-C14:0) + ATP + Tetradecanoate (n-C14:0) => AMP + Phosphatidylethanolamine (ditetradecanoyl, n-C14:0) + Diphosphate  (cytosol)
   Genes: aas

105. 2-acyl-glycerophospho-glycerol acyltransferase (n-C14:0)
   2-Acyl-sn-glycero-3-phosphoglycerol (n-C14:0) + ATP + Tetradecanoate (n-C14:0) => AMP + Phosphatidylglycerol (ditetradecanoyl, n-C14:0) + Diphosphate  (cytosol)
   Genes: aas

106. Acyl-(acyl carrier protein):phosphate acyltransferase (C14:1)
   H+ + Phosphate + Cis-tetradec-7-enoyl-[acyl-carrier protein] (n-C14:1) => Acyl carrier protein + Tetradecanoyl-phosphate (n-C14:1)  (cytosol)
   Genes: acpP and plsX

107. Acylphosphatase (C14:1)
   H2O + Tetradecanoyl-phosphate (n-C14:1) => 2 H+ + Phosphate + Tetradecenoate (n-C14:1)  (cytosol)
   Genes: yccX

108. 2-acyl-glycerophospho-ethanolamine acyltransferase (n-C14:1)
   2-Acyl-sn-glycero-3-phosphoethanolamine (n-C14:1) + ATP + Tetradecenoate (n-C14:1) => AMP + Phosphatidylethanolamine (ditetradec-7-enoyl, n-C14:1) + Diphosphate  (cytosol)
   Genes: aas

109. 2-acyl-glycerophospho-glycerol acyltransferase (n-C14:1)
   2-Acyl-sn-glycero-3-phosphoglycerol (n-C14:1) + ATP + Tetradecenoate (n-C14:1) => AMP + Phosphatidylglycerol (ditetradec-7-enoyl, n-C14:1) + Diphosphate  (cytosol)
   Genes: aas

110. Acyl-(acyl carrier protein):phosphate acyltransferase (C16:0)
   H+ + Palmitoyl-ACP (n-C16:0ACP) + Phosphate => Acyl carrier protein + Hexadecanoyl-phosphate (n-C16:0)  (cytosol)
   Genes: acpP and plsX

111. Acylphosphatase (C16:0)
   H2O + Hexadecanoyl-phosphate (n-C16:0) => 2 H+ + Hexadecanoate (n-C16:0) + Phosphate  (cytosol)
   Genes: yccX

112. 2-acyl-glycerophospho-ethanolamine acyltransferase (n-C16:0), EC 2.3.1.40
   2-Acyl-sn-glycero-3-phosphoethanolamine (n-C16:0) + ATP + Hexadecanoate (n-C16:0) => AMP + Phosphatidylethanolamine (dihexadecanoyl, n-C16:0) + Diphosphate  (cytosol)
   Genes: aas

113. 2-acyl-glycerophospho-glycerol acyltransferase (n-C16:0)
   2-Acyl-sn-glycero-3-phosphoglycerol (n-C16:0) + ATP + Hexadecanoate (n-C16:0) => AMP + Phosphatidylglycerol (dihexadecanoyl, n-C16:0) + Diphosphate  (cytosol)
   Genes: aas

114. Acyl-(acyl carrier protein):phosphate acyltransferase (C16:1)
   H+ + Cis-hexadec-9-enoyl-[acyl-carrier protein] (n-C16:1) + Phosphate => Acyl carrier protein + Hexadecanoyl-phosphate (n-C16:1)  (cytosol)
   Genes: acpP and plsX

115. Acylphosphatase (C16:1)
   H2O + Hexadecanoyl-phosphate (n-C16:1) => 2 H+ + Hexadecenoate (n-C16:1) + Phosphate  (cytosol)
   Genes: yccX

116. 2-acyl-glycerophospho-ethanolamine acyltransferase (n-C16:1)
   2-Acyl-sn-glycero-3-phosphoethanolamine (n-C16:1) + ATP + Hexadecenoate (n-C16:1) => AMP + Phosphatidylethanolamine (dihexadec-9enoyl, n-C16:1) + Diphosphate  (cytosol)
   Genes: aas

117. 2-acyl-glycerophospho-glycerol acyltransferase (n-C16:1)
   2-Acyl-sn-glycero-3-phosphoglycerol (n-C16:1) + ATP + Hexadecenoate (n-C16:1) => AMP + Phosphatidylglycerol (dihexadec-9-enoyl, n-C16:1) + Diphosphate  (cytosol)
   Genes: aas

118. Acyl-(acyl carrier protein):phosphate acyltransferase (C18:0)
   H+ + Octadecanoyl-ACP (n-C18:0ACP) + Phosphate => Acyl carrier protein + Octadecanoyl-phosphate (n-C18:0)  (cytosol)
   Genes: acpP and plsX

119. Acylphosphatase (C18:0)
   H2O + Octadecanoyl-phosphate (n-C18:0) => 2 H+ + Octadecanoate (n-C18:0) + Phosphate  (cytosol)
   Genes: yccX

120. 2-acyl-glycerophospho-ethanolamine acyltransferase (n-C18:0), EC 2.3.1.40
   2-Acyl-sn-glycero-3-phosphoethanolamine (n-C18:0) + ATP + Octadecanoate (n-C18:0) => AMP + Phosphatidylethanolamine (dioctadecanoyl, n-C18:0) + Diphosphate  (cytosol)
   Genes: aas

121. 2-acyl-glycerophospho-glycerol acyltransferase (n-C18:0)
   2-Acyl-sn-glycero-3-phosphoglycerol (n-C18:0) + ATP + Octadecanoate (n-C18:0) => AMP + Phosphatidylglycerol (dioctadecanoyl, n-C18:0) + Diphosphate  (cytosol)
   Genes: aas

122. Acyl-(acyl carrier protein):phosphate acyltransferase (C18:1)
   H+ + Cis-octadec-11-enoyl-[acyl-carrier protein] (n-C18:1) + Phosphate => Acyl carrier protein + Octadecanoyl-phosphate (n-C18:1)  (cytosol)
   Genes: acpP and plsX

123. Acylphosphatase (C18:1)
   H2O + Octadecanoyl-phosphate (n-C18:1) => 2 H+ + Octadecenoate (n-C18:1) + Phosphate  (cytosol)
   Genes: yccX

124. 2-acyl-glycerophospho-ethanolamine acyltransferase (n-C18:1)
   2-Acyl-sn-glycero-3-phosphoethanolamine (n-C18:1) + ATP + Octadecenoate (n-C18:1) => AMP + Phosphatidylethanolamine (dioctadec-11-enoyl, n-C18:1) + Diphosphate  (cytosol)
   Genes: aas